AGORA2 Campylobacter jejuni jejuni ICDCCJ07004: Alanine and aspartate metabolism
Organism: Campylobacter jejuni jejuni ICDCCJ07004
8 reactions and 11 genes.

reaction | equation | compartment | EC | gene rule | PMID
ALAR: Alanine Racemase | L-alanine <=> D-alanine | cytosol | 5.1.1.1 | 1295400.3.320.peg | -
ALAALA: D-alanine--D-alanine ligase (EC 6.3.2.4) | 2 D-alanine + ATP => ADP + D-Alanyl-D-alanine + H+ + phosphate | cytosol | 6.3.2.4 | 6666666.58937.peg.920 or 6666666.58937.peg.919 | -
ARGSL: Argininosuccinate Lyase | N(omega)-(L-Arginino)succinate <=> L-arginine + Fumarate | cytosol | 4.3.2.1 | 1295400.3.1329_25.peg or 1295400.3.346_26.peg | -
ARGSS: Argininosuccinate Synthase | L-aspartate + ATP + L-citrulline => AMP + N(omega)-(L-Arginino)succinate + H+ + Diphosphate | cytosol | 6.3.4.5 | 1295400.3.1701_23.peg | -
ASNS1: Asparagine Synthase (Glutamine-Hydrolysing) | L-aspartate + ATP + L-glutamine + H2O => AMP + L-asparagine + L-glutamate + H+ + Diphosphate | cytosol | 6.3.5.4 | - | -
r0127: L-Asparagine Amidohydrolase / Cyanoamino Acid Metabolism / Nitrogen Metabolism Ec:3.5.1.1 Ec:3.5.1.38 | L-asparagine + H2O => L-aspartate + Ammonium | cytosol | 3.5.1.38 | 1295400.3.1335_15.peg | -
ASPT: L-aspartase | L-aspartate => Fumarate + Ammonium | cytosol | 4.3.1.1 | 6666666.58937.peg.142 or 6666666.58937.peg.632 | -
ASPTA: Aspartate Transaminase | 2-Oxoglutarate + L-aspartate <=> L-glutamate + Oxaloacetate | cytosol | 2.6.1.1 | 1295400.3.1210.peg or 1295400.3.1541.peg | -